AGORA2 Streptococcus pneumoniae GA44378: Transport, extracellular
Organism: Streptococcus pneumoniae GA44378
143 reactions and 119 genes.

- 4-Aminobenzoate [extracellular space] + proton [extracellular space] -> 4-Aminobenzoate [cytosol] + proton [cytosol]. 4-aminobenzoic acid transport via proton symport, no gene assigned.
- Acetaldehyde [extracellular space] <-> Acetaldehyde [cytosol]. Acetaldehyde Reversible Transport, no gene assigned.
- N-acetyl-D-glucosamine [extracellular space] + proton [extracellular space] -> N-acetyl-D-glucosamine [cytosol] + proton [cytosol]. N-acetylglucosamine transport via proton symport irreversible, no gene assigned.
- N-acetyl-D-glucosamine [extracellular space] + Phosphoenolpyruvate [cytosol] -> N-acetyl-D-glucosamine 6-phosphate(2-) [cytosol] + Pyruvate [cytosol]. N-Acetyl-D-glucosamine transport via PEP:Pyr PTS (EC 2.7.1.69), encoded by SPAR82_RS11270 and SPAR82_RS11270 and SPAR82_RS08570 and unknown gene.
- N-acetylneuraminate [extracellular space] + ATP [cytosol] + Water [cytosol] -> N-acetylneuraminate [cytosol] + ADP [cytosol] + proton [cytosol] + hydrogenphosphate [cytosol]. N-acetylneuraminic acid uptake via ABC transporter, no gene assigned.
- Acetate [extracellular space] <-> Acetate [cytosol]. acetate transporter, no gene assigned.
- Adenine [extracellular space] + proton [extracellular space] -> Adenine [cytosol] + proton [cytosol]. adenine transport in via proton symport, no gene assigned.
- L-alanyl-L-aspartate [extracellular space] + ATP [cytosol] + Water [cytosol] -> ADP [cytosol] + L-alanyl-L-aspartate [cytosol] + proton [cytosol] + hydrogenphosphate [cytosol]. L-alanyl-L-aspartate transport via ABC system, encoded by SPAR82_RS12350 or SPAR82_RS12360 or SPAR82_RS12355 or (SPAR82_RS04970 or SPAR82_RS10565 or SPAR82_RS14835 or SPAR82_RS07075 or SPAR82_RS12370).
- L-alanyl-L-glutamine [extracellular space] + ATP [cytosol] + Water [cytosol] -> ADP [cytosol] + L-alanyl-L-glutamine [cytosol] + proton [cytosol] + hydrogenphosphate [cytosol]. L-alanyl-L-glutamine transport via ABC system, encoded by SPAR82_RS12350 or SPAR82_RS12360 or SPAR82_RS12355 or (SPAR82_RS12370 or SPAR82_RS07075 or SPAR82_RS14835 or SPAR82_RS10565 or SPAR82_RS04970).
- L-alanyl-L-glutamate [extracellular space] + ATP [cytosol] + Water [cytosol] -> ADP [cytosol] + L-alanyl-L-glutamate [cytosol] + proton [cytosol] + hydrogenphosphate [cytosol]. L-alanyl-L-glutamate transport via ABC system, encoded by SPAR82_RS12350 or SPAR82_RS12360 or SPAR82_RS12355 or (SPAR82_RS04970 or SPAR82_RS10565 or SPAR82_RS07075 or SPAR82_RS12370 or SPAR82_RS14835).
- L-alanylglycine [extracellular space] + ATP [cytosol] + Water [cytosol] -> ADP [cytosol] + L-alanylglycine [cytosol] + proton [cytosol] + hydrogenphosphate [cytosol]. L-alanylglycine transport via ABC system, encoded by SPAR82_RS12350 or SPAR82_RS12360 or SPAR82_RS12355 or (SPAR82_RS04970 or SPAR82_RS10565 or SPAR82_RS07075 or SPAR82_RS12370 or SPAR82_RS14835).
- L-alanyl-L-histidine [extracellular space] + ATP [cytosol] + Water [cytosol] -> ADP [cytosol] + L-alanyl-L-histidine [cytosol] + proton [cytosol] + hydrogenphosphate [cytosol]. L-alanyl-L-histidine transport via ABC system, encoded by SPAR82_RS12350 or SPAR82_RS12360 or SPAR82_RS12355 or (SPAR82_RS14835 or SPAR82_RS07075 or SPAR82_RS12370 or SPAR82_RS10565 or SPAR82_RS04970).
- L-alanyl-L-leucine [extracellular space] + ATP [cytosol] + Water [cytosol] -> ADP [cytosol] + L-alanyl-L-leucine [cytosol] + proton [cytosol] + hydrogenphosphate [cytosol]. L-alanyl-L-leucine transport via ABC system, encoded by SPAR82_RS12350 or SPAR82_RS12360 or SPAR82_RS12355 or (SPAR82_RS14835 or SPAR82_RS07075 or SPAR82_RS12370 or SPAR82_RS04970 or SPAR82_RS10565).
- L-alanyl-L-threonine [extracellular space] + ATP [cytosol] + Water [cytosol] -> ADP [cytosol] + L-alanyl-L-threonine [cytosol] + proton [cytosol] + hydrogenphosphate [cytosol]. L-alanyl-L-threonine transport via ABC system, encoded by SPAR82_RS12350 or SPAR82_RS12360 or SPAR82_RS12355 or (SPAR82_RS10565 or SPAR82_RS04970 or SPAR82_RS14835 or SPAR82_RS12370 or SPAR82_RS07075).
- L-alanine [extracellular space] + proton [extracellular space] <-> L-alanine [cytosol] + proton [cytosol]. L-Alanine Reversible Transport via Proton Symport, no gene assigned.
- Arbutin [extracellular space] + Phosphoenolpyruvate [cytosol] -> Arbutin 6-phosphate [cytosol] + Pyruvate [cytosol]. arbutin transport via PEP:Pyr PTS, encoded by SPAR82_RS05820 and SPAR82_RS05820 and SPAR82_RS05820 and unknown gene and SPAR82_RS08570.
- L-arabinose [extracellular space] + ATP [cytosol] + Water [cytosol] -> ADP [cytosol] + L-arabinose [cytosol] + proton [cytosol] + hydrogenphosphate [cytosol]. L-arabinose transport via ABC system (EC 3.6.3.17), encoded by (SPAR82_RS12400 and (SPAR82_RS12395 or SPAR82_RS03765) and (SPAR82_RS11885 or SPAR82_RS12390)) or SPAR82_RS10840.
- L-arginine [extracellular space] + ATP [cytosol] + Water [cytosol] -> ADP [cytosol] + L-arginine [cytosol] + proton [cytosol] + hydrogenphosphate [cytosol]. L-arginine transport via ABC system (EC 3.6.3.21), encoded by 760823.3.427_30.peg or 760823.3.753_30.peg.
- L-arginine [extracellular space] + Ornithine [cytosol] <-> L-arginine [cytosol] + Ornithine [extracellular space]. Y+Lat2 Utilized Transport, encoded by 760823.3.2167.peg.
- L-arginine [extracellular space] + proton [extracellular space] -> L-arginine [cytosol] + proton [cytosol]. L arginine transport in via proton symport, no gene assigned.
- L-asparagine [extracellular space] + proton [extracellular space] <-> L-asparagine [cytosol] + proton [cytosol]. L-asparagine reversible transport via proton symport, no gene assigned.
- L-aspartate [extracellular space] + proton [extracellular space] <-> L-aspartate [cytosol] + proton [cytosol]. L-aspartate reversible transport via proton symport, no gene assigned.
- calcium(2+) [extracellular space] + proton [cytosol] -> calcium(2+) [cytosol] + proton [extracellular space]. Calcium transport via proton antiport, irreversible, no gene assigned.
- ATP [cytosol] + Cadmium [cytosol] + Water [cytosol] -> ADP [cytosol] + Cadmium [extracellular space] + proton [cytosol] + hydrogenphosphate [cytosol]. cadmium transport out via ABC system (EC 3.6.3.3, 3.6.3.46), encoded by SPAR82_RS06460 or SPAR82_RS13735.
- Cadmium [cytosol] + proton [extracellular space] + potassium [extracellular space] <-> Cadmium [extracellular space] + proton [cytosol] + potassium [cytosol]. cadmium transport out via antiport, reversible, encoded by SPAR82_RS12200.
- potassium [extracellular space] <-> potassium [cytosol]. potassium transport via uniport reversible (facilitated diffusion), no gene assigned.
- proton [extracellular space] + potassium [cytosol] -> proton [cytosol] + potassium [extracellular space]. potassium proton antiporter irreversible, encoded by (SPAR82_RS05430 or SPAR82_RS03705) or (SPAR82_RS03710 or SPAR82_RS05435).
- proton [extracellular space] + potassium [extracellular space] + Zinc [cytosol] <-> proton [cytosol] + potassium [cytosol] + Zinc [extracellular space]. Zinc transport out via antiport, encoded by SPAR82_RS12200.
- ATP [cytosol] + Water [cytosol] + Zinc [extracellular space] -> ADP [cytosol] + proton [cytosol] + hydrogenphosphate [cytosol] + Zinc [cytosol]. zinc transport via ABC system (EC 3.6.3.5), encoded by SPAR82_RS14105 and SPAR82_RS14100 and unknown gene.
- cellobiose [extracellular space] + Phosphoenolpyruvate [cytosol] -> 6-Phospho-beta-D-glucosyl-(1,4)-D-glucose [cytosol] + Pyruvate [cytosol]. cellobiose transport via PEPPyr PTS, encoded by ((SPAR82_RS13250 or SPAR82_RS11965 or SPAR82_RS04505 or SPAR82_RS11945) and (SPAR82_RS11950 or SPAR82_RS04495 or SPAR82_RS13260)) or (SPAR82_RS04500 or SPAR82_RS11955 or SPAR82_RS13255).
- ATP [cytosol] + L-cysteinylglycine [extracellular space] + Water [cytosol] -> ADP [cytosol] + L-cysteinylglycine [cytosol] + proton [cytosol] + hydrogenphosphate [cytosol]. L-cysteinylglycine transport via ABC system, encoded by SPAR82_RS12350 or SPAR82_RS12360 or SPAR82_RS12355 or (SPAR82_RS14835 or SPAR82_RS07075 or SPAR82_RS12370 or SPAR82_RS10565 or SPAR82_RS04970).
- Carbon dioxide [extracellular space] <-> Carbon dioxide [cytosol]. CO2 Transporter via Diffusion, no gene assigned.
- Co2+ [cytosol] <-> Co2+ [extracellular space]. cobalt transport in/out via permease (no H+), encoded by SPAR82_RS11625 or SPAR82_RS04200.
- ATP [cytosol] + L-cysteine [extracellular space] + Water [cytosol] -> ADP [cytosol] + L-cysteine [cytosol] + proton [cytosol] + hydrogenphosphate [cytosol]. L-cysteine transport via ABC system (EC 3.6.3.21), encoded by 760823.3.152_19.peg or 760823.3.567_19.peg.
- meso-2,6-Diaminoheptanedioate [extracellular space] + ATP [cytosol] + Water [cytosol] -> meso-2,6-Diaminoheptanedioate [cytosol] + ADP [cytosol] + proton [cytosol] + hydrogenphosphate [cytosol]. M-diaminopimelic acid ABC transport, no gene assigned.
- ATP [cytosol] + Gemcitabine [extracellular space] + Water [cytosol] -> ADP [cytosol] + Gemcitabine [cytosol] + proton [cytosol] + hydrogenphosphate [cytosol]. Gemcitabine (2,2-difluorodeoxycytidine) Purine nucleoside ABC transporter, encoded by 760823.3.776_23.peg or 760823.3.777_24.peg or 760823.3.778_25.peg.
- 2,2-Difluorodeoxyuridine [cytosol] -> 2,2-Difluorodeoxyuridine [extracellular space]. 2,2-Difluorodeoxyuridine export, encoded by 760823.3.776_23.peg or 760823.3.777_24.peg or 760823.3.778_25.peg.
- Ethanol [extracellular space] + proton [extracellular space] <-> Ethanol [cytosol] + proton [cytosol]. ethanol reversible transport via proton symport, no gene assigned.
- ATP [cytosol] + Fe2+ [extracellular space] + Water [cytosol] -> ADP [cytosol] + Fe2+ [cytosol] + proton [cytosol] + hydrogenphosphate [cytosol]. iron (II) transport via ABC system, no gene assigned.
- ATP [cytosol] + Fe3+ [extracellular space] + Water [cytosol] -> ADP [cytosol] + Fe3+ [cytosol] + proton [cytosol] + hydrogenphosphate [cytosol]. iron (III) transport via ABC system (EC 3.6.3.30), no gene assigned.
- ATP [cytosol] + Folate [cytosol] + Water [cytosol] -> ADP [cytosol] + Folate [extracellular space] + proton [cytosol] + hydrogenphosphate [cytosol]. Folate Transport by ABCa11, encoded by 760823.3.2238_27.peg.
- Formate [extracellular space] <-> Formate [cytosol]. formate transport via diffusion, no gene assigned.
- D-Fructose [extracellular space] + Phosphoenolpyruvate [cytosol] -> D-Fructose 1-phosphate [cytosol] + Pyruvate [cytosol]. D-fructose transport via PEP:Pyr PTS, encoded by SPAR82_RS07190 and SPAR82_RS08570 and unknown gene and SPAR82_RS07190 and SPAR82_RS07190.
- D-Fructose [extracellular space] <-> D-Fructose [cytosol]. Transport of D-Fructose via Uniport, no gene assigned.
- galactitol [extracellular space] + Phosphoenolpyruvate [cytosol] -> Galactitol 1-phosphate [cytosol] + Pyruvate [cytosol]. Galactitol transport via PEP:Pyr PTS, encoded by unknown gene and SPAR82_RS08570 and unknown genes.
- ATP [cytosol] + D-Galactose [extracellular space] + Water [cytosol] -> ADP [cytosol] + D-Galactose [cytosol] + proton [cytosol] + hydrogenphosphate [cytosol]. D-galactose transport via ABC system (EC 3.6.3.17), no gene assigned.
- D-Glucosamine [extracellular space] + Phosphoenolpyruvate [cytosol] -> D-Glucosamine 6-phosphate [cytosol] + Pyruvate [cytosol]. D-glucosamine transport via PEP:Pyr PTS, encoded by SPAR82_RS08570 and unknown gene.
- glycolaldehyde [extracellular space] <-> glycolaldehyde [cytosol]. Glycoaldehydye reversible transport, no gene assigned.
- D-glucuronate [extracellular space] + proton [extracellular space] <-> D-glucuronate [cytosol] + proton [cytosol]. glucuronate transport in via proton symport, no gene assigned.
- ATP [cytosol] + D-glucose [extracellular space] + Water [cytosol] -> ADP [cytosol] + D-glucose [cytosol] + proton [cytosol] + hydrogenphosphate [cytosol]. D-glucose transport via ABC system (EC 3.6.3.17), encoded by (SPAR82_RS12400 and (SPAR82_RS12395 or SPAR82_RS03765) and (SPAR82_RS11885 or SPAR82_RS12390)) or SPAR82_RS10840.
- D-glucose [extracellular space] + Phosphoenolpyruvate [cytosol] -> D-Glucose 6-phosphate [cytosol] + Pyruvate [cytosol]. D-glucose transport via PEP:Pyr PTS, encoded by unknown genes and SPAR82_RS08570 and unknown genes or (SPAR82_RS06600 and SPAR82_RS06600).
- L-glutamate [extracellular space] + proton [extracellular space] <-> L-glutamate [cytosol] + proton [cytosol]. L-glutamate transport via proton symport, reversible, no gene assigned.
- ATP [cytosol] + Glycyl-L-asparagine [extracellular space] + Water [cytosol] -> ADP [cytosol] + Glycyl-L-asparagine [cytosol] + proton [cytosol] + hydrogenphosphate [cytosol]. Glycyl-L-asparagine transport via ABC system, encoded by SPAR82_RS12350 or SPAR82_RS12360 or SPAR82_RS12355 or (SPAR82_RS14835 or SPAR82_RS07075 or SPAR82_RS12370 or SPAR82_RS10565 or SPAR82_RS04970).
- ATP [cytosol] + Glycyl-L-aspartate [extracellular space] + Water [cytosol] -> ADP [cytosol] + Glycyl-L-aspartate [cytosol] + proton [cytosol] + hydrogenphosphate [cytosol]. Glycyl-L-aspartate transport via ABC system, encoded by SPAR82_RS12350 or SPAR82_RS12360 or SPAR82_RS12355 or (SPAR82_RS10565 or SPAR82_RS04970 or SPAR82_RS07075 or SPAR82_RS12370 or SPAR82_RS14835).
- ATP [cytosol] + glycine betaine [extracellular space] + Water [cytosol] -> ADP [cytosol] + glycine betaine [cytosol] + proton [cytosol] + hydrogenphosphate [cytosol]. Glycine betaine transport via ABC system, encoded by SPAR82_RS12220 or SPAR82_RS12215.
- ATP [cytosol] + Gly-Cys [extracellular space] + Water [cytosol] -> ADP [cytosol] + Gly-Cys [cytosol] + proton [cytosol] + hydrogenphosphate [cytosol]. Gly-Cys ABC transporter, encoded by SPAR82_RS12350 or SPAR82_RS12360 or SPAR82_RS12355 or (SPAR82_RS04970 or SPAR82_RS10565 or SPAR82_RS12370 or SPAR82_RS07075 or SPAR82_RS14835).
- Glycerol [cytosol] <-> Glycerol [extracellular space]. Glycerol Transport via Channel, encoded by SPAR82_RS14155.
- ATP [cytosol] + Glycyl-L-glutamine [extracellular space] + Water [cytosol] -> ADP [cytosol] + Glycyl-L-glutamine [cytosol] + proton [cytosol] + hydrogenphosphate [cytosol]. Glycyl-L-glutamine transport via ABC system, encoded by SPAR82_RS12350 or SPAR82_RS12360 or SPAR82_RS12355 or (SPAR82_RS10565 or SPAR82_RS04970 or SPAR82_RS07075 or SPAR82_RS12370 or SPAR82_RS14835).
- ATP [cytosol] + Glycyl-L-glutamate [extracellular space] + Water [cytosol] -> ADP [cytosol] + Glycyl-L-glutamate [cytosol] + proton [cytosol] + hydrogenphosphate [cytosol]. Glycyl-L-glutamate transport via ABC system, encoded by SPAR82_RS12350 or SPAR82_RS12360 or SPAR82_RS12355 or (SPAR82_RS10565 or SPAR82_RS04970 or SPAR82_RS07075 or SPAR82_RS12370 or SPAR82_RS14835).
- Glycylleucine [extracellular space] + proton [extracellular space] -> Glycylleucine [cytosol] + proton [cytosol]. Transport of Glycylleucine by the Apical Pept1 Amino Acid Transporters, encoded by SPAR82_RS12350 or SPAR82_RS12360 or SPAR82_RS12355 or (SPAR82_RS04970 or SPAR82_RS10565 or SPAR82_RS14835 or SPAR82_RS12370 or SPAR82_RS07075).
- ATP [cytosol] + Glycyl-L-methionine [extracellular space] + Water [cytosol] -> ADP [cytosol] + Glycyl-L-methionine [cytosol] + proton [cytosol] + hydrogenphosphate [cytosol]. Glycyl-L-methionine transport via ABC system, encoded by SPAR82_RS12350 or SPAR82_RS12360 or SPAR82_RS12355 or (SPAR82_RS10565 or SPAR82_RS04970 or SPAR82_RS12370 or SPAR82_RS07075 or SPAR82_RS14835).
- ATP [cytosol] + Glycylphenylalanine [extracellular space] + Water [cytosol] -> ADP [cytosol] + Glycylphenylalanine [cytosol] + proton [cytosol] + hydrogenphosphate [cytosol]. Glycyl-L-phenylalanine transport via ABC system, encoded by SPAR82_RS12350 or SPAR82_RS12360 or SPAR82_RS12355 or (SPAR82_RS10565 or SPAR82_RS04970 or SPAR82_RS12370 or SPAR82_RS07075 or SPAR82_RS14835).
- ATP [cytosol] + Glycylproline [extracellular space] + Water [cytosol] -> ADP [cytosol] + Glycylproline [cytosol] + proton [cytosol] + hydrogenphosphate [cytosol]. Glycyl-L-proline transport via ABC system, encoded by SPAR82_RS12350 or SPAR82_RS12360 or SPAR82_RS12355 or (SPAR82_RS10565 or SPAR82_RS04970 or SPAR82_RS14835 or SPAR82_RS07075 or SPAR82_RS12370).
- ATP [cytosol] + Glycyl-L-tyrosine [extracellular space] + Water [cytosol] -> ADP [cytosol] + Glycyl-L-tyrosine [cytosol] + proton [cytosol] + hydrogenphosphate [cytosol]. Glycyl-L-tyrosine transport via ABC system, encoded by SPAR82_RS12350 or SPAR82_RS12360 or SPAR82_RS12355 or (SPAR82_RS10565 or SPAR82_RS04970 or SPAR82_RS14835 or SPAR82_RS07075 or SPAR82_RS12370).
- Water [extracellular space] <-> Water [cytosol]. H2O Transport via Diffusion, no gene assigned.
- Hydrogen sulfide [extracellular space] <-> Hydrogen sulfide [cytosol]. h2s transport (diffusion), no gene assigned.
- ATP [cytosol] + Water [cytosol] + Protoheme [extracellular space] -> ADP [cytosol] + proton [cytosol] + Protoheme [cytosol] + hydrogenphosphate [cytosol]. Heme transport via ABC system (EC 3.6.3.41), no gene assigned.
- ATP [cytosol] + Water [cytosol] + Hg2+ [cytosol] -> ADP [cytosol] + proton [cytosol] + Hg2+ [extracellular space] + hydrogenphosphate [cytosol]. Mercury (Hg+2) ABC transporter, encoded by SPAR82_RS06460 or SPAR82_RS13735.
- proton [extracellular space] + L-histidine [extracellular space] <-> proton [cytosol] + L-histidine [cytosol]. L-histidine reversible transport via proton symport, no gene assigned.
- 4-Amino-5-hydroxymethyl-2-methylpyrimidine [extracellular space] + ATP [cytosol] + Water [cytosol] -> 4-Amino-5-hydroxymethyl-2-methylpyrimidine [cytosol] + ADP [cytosol] + proton [cytosol] + hydrogenphosphate [cytosol]. Hydroxymethylpyrimidine transport via ABC, encoded by 760823.3.652_26.peg or 760823.3.653_29.peg or 760823.3.654_28.peg.
- ATP [cytosol] + Water [cytosol] + L-isoleucine [extracellular space] -> ADP [cytosol] + proton [cytosol] + L-isoleucine [cytosol] + hydrogenphosphate [cytosol]. L-isoleucine transport via ABC system, encoded by 760823.3.681_22.peg or 760823.3.682_23.peg or 760823.3.683_26.peg or 760823.3.684_25.peg or 760823.3.685_24.peg.
- L-isoleucine [extracellular space] <-> L-isoleucine [cytosol]. Transport of L-Isoleucine  via Diffusion, encoded by 760823.3.150_29.peg.
- proton [extracellular space] + L-isoleucine [extracellular space] -> proton [cytosol] + L-isoleucine [cytosol]. L isoleucine transport in via proton symport, encoded by SPAR82_RS06045.
- L-isoleucine [extracellular space] + Sodium [extracellular space] -> L-isoleucine [cytosol] + Sodium [cytosol]. Transport of L-Isoleucine  via Sodium Symport, encoded by 760823.3.573_27.peg.
- ATP [cytosol] + Water [cytosol] + Chicory inulin [extracellular space] -> ADP [cytosol] + proton [cytosol] + Chicory inulin [cytosol] + hydrogenphosphate [cytosol]. Inulin import through ABC transport system, no gene assigned.
- Lactose [extracellular space] + Phosphoenolpyruvate [cytosol] -> Lactose 6-phosphate [cytosol] + Pyruvate [cytosol]. Lactose transport via PEP:Pyr PTS (EC 2.8.3.1), encoded by (SPAR82_RS08610 or SPAR82_RS05420 or SPAR82_RS05425) or SPAR82_RS08615 or (SPAR82_RS08610 or SPAR82_RS05425 or SPAR82_RS05420).
- ATP [cytosol] + Water [cytosol] + L-leucine [extracellular space] -> ADP [cytosol] + proton [cytosol] + L-leucine [cytosol] + hydrogenphosphate [cytosol]. L-leucine transport via ABC system, encoded by 760823.3.681_22.peg or 760823.3.682_23.peg or 760823.3.683_26.peg or 760823.3.684_25.peg or 760823.3.685_24.peg.
- proton [extracellular space] + L-leucine [extracellular space] <-> proton [cytosol] + L-leucine [cytosol]. L-leucine reversible transport via proton symport, encoded by SPAR82_RS06045.
- L-leucine [extracellular space] + Sodium [extracellular space] -> L-leucine [cytosol] + Sodium [cytosol]. Transport of L-Leucine via Sodium Symport, encoded by 760823.3.573_27.peg.
- proton [extracellular space] + L-lysine [extracellular space] <-> proton [cytosol] + L-lysine [cytosol]. L-lysine reversible transport via proton symport, encoded by 760823.3.426_23.peg.
- proton [extracellular space] + L-lactate [extracellular space] <-> proton [cytosol] + L-lactate [cytosol]. L-Lactate Reversible Transport via Proton Symport, no gene assigned.
- ATP [cytosol] + Water [cytosol] + Maltohexaose [extracellular space] -> ADP [cytosol] + proton [cytosol] + Maltohexaose [cytosol] + hydrogenphosphate [cytosol]. maltohexaose transport via ABC system, encoded by SPAR82_RS13780 or SPAR82_RS13785 or SPAR82_RS13775.
- ATP [cytosol] + Water [cytosol] + maltotriose [extracellular space] -> ADP [cytosol] + proton [cytosol] + maltotriose [cytosol] + hydrogenphosphate [cytosol]. Maltotriose transport via ABC system (EC 3.6.3), encoded by SPAR82_RS13775 and SPAR82_RS13780 and unknown gene and SPAR82_RS13785.
- ATP [cytosol] + Water [cytosol] + Maltose [extracellular space] -> ADP [cytosol] + proton [cytosol] + Maltose [cytosol] + hydrogenphosphate [cytosol]. maltose transport via ABC system (EC 3.6.3.19), encoded by (SPAR82_RS12400 and (SPAR82_RS11885 or SPAR82_RS12390) and (SPAR82_RS12395 or SPAR82_RS03765)) or SPAR82_RS10840 or (SPAR82_RS13785 and SPAR82_RS13775 and SPAR82_RS13780).
- Maltose [extracellular space] + Phosphoenolpyruvate [cytosol] -> Maltose 6-phosphate [cytosol] + Pyruvate [cytosol]. maltose transport via PEP:Pyr PTS, encoded by unknown gene and SPAR82_RS06600 and SPAR82_RS08570 and SPAR82_RS06600.
- ATP [cytosol] + Water [cytosol] + mannotriose (beta-1,4) [extracellular space] -> ADP [cytosol] + proton [cytosol] + mannotriose (beta-1,4) [cytosol] + hydrogenphosphate [cytosol]. mannotriose transport via ABC transporter, no gene assigned.
- D-Mannose [extracellular space] + Phosphoenolpyruvate [cytosol] -> D-Mannose 6-phosphate [cytosol] + Pyruvate [cytosol]. D-mannose transport via PEP:Pyr PTS, encoded by (SPAR82_RS14055 or SPAR82_RS04655) or ((SPAR82_RS04660 or SPAR82_RS14060) and SPAR82_RS04665 and SPAR82_RS04665 and unknown gene and SPAR82_RS08570).
- ATP [cytosol] + Water [cytosol] + L-methionyl-L-alanine [extracellular space] -> ADP [cytosol] + proton [cytosol] + L-methionyl-L-alanine [cytosol] + hydrogenphosphate [cytosol]. L-methionyl-L-alanine transport via ABC system, encoded by SPAR82_RS12350 or SPAR82_RS12360 or SPAR82_RS12355 or (SPAR82_RS12370 or SPAR82_RS07075 or SPAR82_RS14835 or SPAR82_RS10565 or SPAR82_RS04970).
- ATP [cytosol] + Water [cytosol] + D-Methionine [extracellular space] -> ADP [cytosol] + proton [cytosol] + D-Methionine [cytosol] + hydrogenphosphate [cytosol]. D-methionine transport via ABC system, encoded by SPAR82_RS04085 and unknown gene and SPAR82_RS04100.
- ATP [cytosol] + Water [cytosol] + L-Methionine Sulfoxide [extracellular space] -> ADP [cytosol] + proton [cytosol] + L-Methionine Sulfoxide [cytosol] + hydrogenphosphate [cytosol]. L-methionine S-oxide transport via ABC system, encoded by SPAR82_RS04085 and unknown gene and SPAR82_RS04100.
- ATP [cytosol] + Water [cytosol] + L-methionine-R-sulfoxide [extracellular space] -> ADP [cytosol] + proton [cytosol] + L-methionine-R-sulfoxide [cytosol] + hydrogenphosphate [cytosol]. L-methionine R-oxide transport via ABC system, encoded by SPAR82_RS04100 and unknown gene and SPAR82_RS04085.
- ATP [cytosol] + Water [cytosol] + L-methionine [extracellular space] -> ADP [cytosol] + proton [cytosol] + L-methionine [cytosol] + hydrogenphosphate [cytosol]. L-methionine transport via ABC system, encoded by 760823.3.153_25.peg or 760823.3.156_24.peg or 760823.3.1882_23.peg or 760823.3.1960_23.peg or 760823.3.443_26.peg or 760823.3.445_27.peg or 760823.3.446_28.peg or 760823.3.629_23.peg or 760823.3.717_23.peg.
- Menaquinone 7 [extracellular space] -> Menaquinone 7 [cytosol]. Menaquinone secretion (menaquinone 7), no gene assigned.
- D-Mannitol [extracellular space] + Phosphoenolpyruvate [cytosol] -> D-Mannitol 1-phosphate [cytosol] + Pyruvate [cytosol]. mannitol transport via PEP:Pyr PTS, encoded by SPAR82_RS08570 and unknown gene and SPAR82_RS05100 and SPAR82_RS05110 and SPAR82_RS05100.
- ATP [cytosol] + Water [cytosol] + Mn2+ [extracellular space] -> ADP [cytosol] + proton [cytosol] + Mn2+ [cytosol] + hydrogenphosphate [cytosol]. manganese transport via ABC system (EC 3.6.3.35), encoded by SPAR82_RS11105 and SPAR82_RS11110 and SPAR82_RS11100 and unknown gene.
- ATP [cytosol] + Water [cytosol] + Nicotinate [extracellular space] -> ADP [cytosol] + proton [cytosol] + Nicotinate [cytosol] + hydrogenphosphate [cytosol]. Nicotinic acid transport in via ABC transporter, encoded by 760823.3.1142.peg.
- proton [extracellular space] + Sodium [cytosol] <-> proton [cytosol] + Sodium [extracellular space]. Sodium Proton Antiporter (H:Na Is 1:1), encoded by SPAR82_RS06150 or (unknown gene and SPAR82_RS06150).
- proton [cytosol] + Nicotinamide [cytosol] <-> proton [extracellular space] + Nicotinamide [extracellular space]. Nicotinamide transport by proton symport reversible, no gene assigned.
- Ammonium [extracellular space] <-> Ammonium [cytosol]. Transport of Ammonium ion (EC 3.2.1.18), no gene assigned.
- NMN [extracellular space] -> NMN [cytosol]. NMN permease, encoded by 760823.3.1854_8.peg.
- O2 [extracellular space] -> O2 [cytosol]. O2 transport in via diffusion, no gene assigned.
- ATP [cytosol] + Water [cytosol] + Lead [cytosol] -> ADP [cytosol] + proton [cytosol] + Lead [extracellular space] + hydrogenphosphate [cytosol]. Lead (Pb+2) ABC transporter, encoded by SPAR82_RS06460 or SPAR82_RS13735.
- ATP [cytosol] + Water [cytosol] + hydrogenphosphate [extracellular space] -> ADP [cytosol] + proton [cytosol] + 2 hydrogenphosphate [cytosol]. phosphate transport via ABC system (EC 3.6.3.27), encoded by (SPAR82_RS13655 or SPAR82_RS0103045) and (SPAR82_RS13665 or SPAR82_RS09970) and (SPAR82_RS13670 or SPAR82_RS09965 or SPAR82_RS09960) and (SPAR82_RS09975 or SPAR82_RS13660).
- 3 Sodium [extracellular space] + hydrogenphosphate [extracellular space] -> 3 Sodium [cytosol] + hydrogenphosphate [cytosol]. PIt7ir, encoded by SPAR82_RS05500.
- ATP [cytosol] + Water [cytosol] + (R)-Pantothenate [extracellular space] -> ADP [cytosol] + proton [cytosol] + hydrogenphosphate [cytosol] + (R)-Pantothenate [cytosol]. Pantothenate transport via ECF transporter, no gene assigned.
- ATP [cytosol] + Water [cytosol] + L-proline [extracellular space] -> ADP [cytosol] + proton [cytosol] + hydrogenphosphate [cytosol] + L-proline [cytosol]. L-proline transport via ABC system, encoded by SPAR82_RS12220 or SPAR82_RS12215.
- ATP [cytosol] + Water [cytosol] + Putrescine [extracellular space] -> ADP [cytosol] + proton [cytosol] + hydrogenphosphate [cytosol] + Putrescine [cytosol]. Putrescine-ABC transport (EC 3.6.3.31), encoded by unknown gene and SPAR82_RS09915 and SPAR82_RS09905 and SPAR82_RS09920 and unknown gene and SPAR82_RS09910 and unknown gene.
- ATP [cytosol] + Water [cytosol] + Pyridoxine [extracellular space] -> ADP [cytosol] + proton [cytosol] + hydrogenphosphate [cytosol] + Pyridoxine [cytosol]. Pyridoxine transport via ECF transporter, encoded by 760823.3.1583_18.peg.
- ATP [cytosol] + Water [cytosol] + Ubiquinone-8 [extracellular space] -> ADP [cytosol] + proton [cytosol] + hydrogenphosphate [cytosol] + Ubiquinone-8 [cytosol]. Ubiquinone-8 uptake via ABC transporter, no gene assigned.
- ATP [cytosol] + Water [cytosol] + Raffinose [extracellular space] -> ADP [cytosol] + proton [cytosol] + hydrogenphosphate [cytosol] + Raffinose [cytosol]. raffinose transport via ABC system (import), no gene assigned.
- proton [extracellular space] + Riboflavin [extracellular space] <-> proton [cytosol] + Riboflavin [cytosol]. riboflavin transport in via proton symport reversible, encoded by SPAR82_RS05470.
- ATP [cytosol] + Water [cytosol] + Riboflavin [extracellular space] -> ADP [cytosol] + proton [cytosol] + hydrogenphosphate [cytosol] + Riboflavin [cytosol]. Riboflavin Transport (ATP Dependent), encoded by 760823.3.448.peg.
- Phosphoenolpyruvate [cytosol] + Salicin [extracellular space] -> Pyruvate [cytosol] + Salicin 6-phosphate [cytosol]. salicin transport via PEP:Pyr PTS, encoded by SPAR82_RS05820 and unknown gene and SPAR82_RS08570 and SPAR82_RS05820 and SPAR82_RS05820.
- Phosphoenolpyruvate [cytosol] + D-glucitol [extracellular space] -> Pyruvate [cytosol] + D-Sorbitol 6-phosphate [cytosol]. D sorbitol transport via PEPPyr PTS, encoded by SPAR82_RS08570 and unknown genes.
- proton [extracellular space] + sulfate [extracellular space] <-> proton [cytosol] + sulfate [cytosol]. sulfate transport in via proton symport, no gene assigned.
- ATP [cytosol] + Water [cytosol] + Spermidine [extracellular space] -> ADP [cytosol] + proton [cytosol] + hydrogenphosphate [cytosol] + Spermidine [cytosol]. spermidine transport via ABC system (EC 3.6.3.31), encoded by unknown gene and SPAR82_RS09915 and SPAR82_RS09905 and SPAR82_RS09920 and unknown gene and SPAR82_RS09910 and unknown gene.
- ATP [cytosol] + Water [cytosol] + Stachyose [extracellular space] -> ADP [cytosol] + proton [cytosol] + hydrogenphosphate [cytosol] + Stachyose [cytosol]. stachyose transport via ABC system (import), no gene assigned.
- proton [extracellular space] + Succinate [extracellular space] <-> proton [cytosol] + Succinate [cytosol]. succinate transport via proton symport, no gene assigned.
- Phosphoenolpyruvate [cytosol] + Sucrose [extracellular space] -> Pyruvate [cytosol] + Sucrose 6-phosphate [cytosol]. sucrose transport via PEP:Pyr PTS (EC 2.7.1.69), encoded by SPAR82_RS11465 and unknown gene and SPAR82_RS08570 and SPAR82_RS11465.
- ATP [cytosol] + Water [cytosol] + Thiamin [extracellular space] -> ADP [cytosol] + proton [cytosol] + hydrogenphosphate [cytosol] + Thiamin [cytosol]. thiamine transport via ABC system, encoded by 760823.3.2215_25.peg or 760823.3.2216_43.peg or 760823.3.2217_44.peg.
- proton [extracellular space] + L-threonine [extracellular space] <-> proton [cytosol] + L-threonine [cytosol]. L-threonine reversible transport via proton symport, no gene assigned.
- proton [extracellular space] + Trimethylamine N-oxide [extracellular space] <-> proton [cytosol] + Trimethylamine N-oxide [cytosol]. Trimethylamine N-oxide transport via proton symport, reversible, no gene assigned.
- proton [extracellular space] + trimethylamine [extracellular space] <-> proton [cytosol] + trimethylamine [cytosol]. Trimethylamine transport via proton symport, reversible, no gene assigned.
- Phosphoenolpyruvate [cytosol] + Trehalose [extracellular space] -> Pyruvate [cytosol] + alpha,alpha-Trehalose 6-phosphate [cytosol]. trehalose transport via PEP:Pyr PTS (EC 2.7.1.69), encoded by SPAR82_RS12325 and unknown gene and SPAR82_RS08570 and SPAR82_RS12325.
- proton [extracellular space] + uracil [extracellular space] -> proton [cytosol] + uracil [cytosol]. uracil transport in via proton symport, encoded by SPAR82_RS09075.
- ATP [cytosol] + Water [cytosol] + L-valine [extracellular space] -> ADP [cytosol] + proton [cytosol] + hydrogenphosphate [cytosol] + L-valine [cytosol]. L-valine transport via ABC system, encoded by 760823.3.681_22.peg or 760823.3.682_23.peg or 760823.3.683_26.peg or 760823.3.684_25.peg or 760823.3.685_24.peg.
- L-valine [extracellular space] <-> L-valine [cytosol]. L-Valine Transport via Diffusion (Extracellular to Cytosol), encoded by 760823.3.150_29.peg.
- proton [extracellular space] + L-valine [extracellular space] -> proton [cytosol] + L-valine [cytosol]. L valine transport in via proton symport, encoded by SPAR82_RS06045.
- Sodium [extracellular space] + L-valine [extracellular space] -> Sodium [cytosol] + L-valine [cytosol]. L-Valine Transport in via Sodium Symport, encoded by 760823.3.573_27.peg.
- proton [extracellular space] + Xanthine [extracellular space] -> proton [cytosol] + Xanthine [cytosol]. xanthine transport in via proton symport, encoded by 760823.3.1843.peg.
- ATP [cytosol] + Water [cytosol] + aldehydo-D-xylose [extracellular space] -> ADP [cytosol] + proton [cytosol] + hydrogenphosphate [cytosol] + aldehydo-D-xylose [cytosol]. D-xylose transport via ABC system, no gene assigned.
- formaldehyde [extracellular space] <-> formaldehyde [cytosol]. Free Diffusion, no gene assigned.
- Chloride [extracellular space] <-> Chloride [cytosol]. Major Facilitator(MFS) TCDB:2.A.1.14.6, no gene assigned.
- 7-Aminoclonazepam [extracellular space] <-> 7-Aminoclonazepam [cytosol]. 7-Aminoclonazepam transport, reversible, hypothetical reaction, no gene assigned.
- 7-Amino Nitrozepam [extracellular space] <-> 7-Amino Nitrozepam [cytosol]. 7-Amino Nitrozepam transport, reversible, hypothetical reaction, no gene assigned.
- Chloramphenicol [extracellular space] <-> Chloramphenicol [cytosol]. Chloramphenicol transport, reversible, hypothetical reaction, no gene assigned.
- Clonazepam [extracellular space] <-> Clonazepam [cytosol]. Clonazepam transport, reversible, hypothetical reaction, no gene assigned.
- Nitrosochloramphenicol [extracellular space] <-> Nitrosochloramphenicol [cytosol]. Nitrosochloramphenicol transport, reversible, hypothetical reaction, no gene assigned.
- Nitrazepam, Benzalin, Neozepam [extracellular space] <-> Nitrazepam, Benzalin, Neozepam [cytosol]. Nitrazepam transport, reversible, hypothetical reaction, no gene assigned.
- ATP [cytosol] + Cu2+ [extracellular space] + Water [cytosol] -> ADP [cytosol] + Cu2+ [cytosol] + proton [cytosol] + hydrogenphosphate [cytosol]. Copper transport via ABC system (EC 3.6.3.4), encoded by SPAR82_RS13735 or SPAR82_RS06460.
- ATP [cytosol] + Cu2+ [cytosol] + Water [cytosol] -> ADP [cytosol] + Cu2+ [extracellular space] + proton [cytosol] + hydrogenphosphate [cytosol]. Copper export via ATPase (EC 3.6.3, 3.6.3.4), encoded by SPAR82_RS06460 or SPAR82_RS13735.
- ATP [cytosol] + Water [cytosol] + magnesium [extracellular space] -> ADP [cytosol] + proton [cytosol] + magnesium [cytosol] + hydrogenphosphate [cytosol]. magnesium transport via ABC system (EC 3.6.3.2), no gene assigned.
- magnesium [cytosol] <-> magnesium [extracellular space]. magnesium transport in/out via permease (no H+), encoded by SPAR82_RS04200 or SPAR82_RS11625.

Genes: SPAR82_RS11270, SPAR82_RS08570, SPAR82_RS12350, SPAR82_RS12360, SPAR82_RS12355, SPAR82_RS04970, SPAR82_RS10565, SPAR82_RS14835, SPAR82_RS07075, SPAR82_RS12370, SPAR82_RS05820, SPAR82_RS12400, SPAR82_RS12395, SPAR82_RS03765, SPAR82_RS11885, SPAR82_RS12390, SPAR82_RS10840, 760823.3.427_30.peg, 760823.3.753_30.peg, SPAR82_RS06460, SPAR82_RS13735, SPAR82_RS12200, SPAR82_RS13250, SPAR82_RS11965, SPAR82_RS04505, SPAR82_RS11945, SPAR82_RS11950, SPAR82_RS04495, SPAR82_RS13260, SPAR82_RS04500, SPAR82_RS11955, SPAR82_RS13255, SPAR82_RS11625, SPAR82_RS04200, 760823.3.152_19.peg, 760823.3.567_19.peg, 760823.3.776_23.peg, 760823.3.777_24.peg, 760823.3.778_25.peg, 760823.3.2238_27.peg, SPAR82_RS07190, SPAR82_RS06600, SPAR82_RS12220, SPAR82_RS12215, SPAR82_RS14155, 760823.3.652_26.peg, 760823.3.653_29.peg, 760823.3.654_28.peg, 760823.3.681_22.peg, 760823.3.682_23.peg, 760823.3.683_26.peg, 760823.3.684_25.peg, 760823.3.685_24.peg, SPAR82_RS06045, 760823.3.573_27.peg, 760823.3.150_29.peg, SPAR82_RS05430, SPAR82_RS03705, SPAR82_RS03710, SPAR82_RS05435, SPAR82_RS08610, SPAR82_RS05420, SPAR82_RS05425, SPAR82_RS08615, 760823.3.426_23.peg, SPAR82_RS13780, SPAR82_RS13785, SPAR82_RS13775, SPAR82_RS14055, SPAR82_RS04655, SPAR82_RS04660, SPAR82_RS14060, SPAR82_RS04665, SPAR82_RS04085, SPAR82_RS04100, 760823.3.153_25.peg, 760823.3.156_24.peg, 760823.3.1882_23.peg, 760823.3.1960_23.peg, 760823.3.443_26.peg, 760823.3.445_27.peg, 760823.3.446_28.peg, 760823.3.629_23.peg, 760823.3.717_23.peg, SPAR82_RS05100, SPAR82_RS05110, SPAR82_RS11105, SPAR82_RS11110, SPAR82_RS11100, 760823.3.1142.peg, SPAR82_RS06150, 760823.3.1854_8.peg, SPAR82_RS13655, SPAR82_RS0103045, SPAR82_RS13665, SPAR82_RS09970, SPAR82_RS13670, SPAR82_RS09965, SPAR82_RS09960, SPAR82_RS09975, SPAR82_RS13660, SPAR82_RS05500, SPAR82_RS09915, SPAR82_RS09905, SPAR82_RS09920, SPAR82_RS09910, 760823.3.1583_18.peg, SPAR82_RS05470, 760823.3.448.peg, SPAR82_RS11465, 760823.3.2215_25.peg, 760823.3.2216_43.peg, 760823.3.2217_44.peg, SPAR82_RS12325, SPAR82_RS09075, 760823.3.1843.peg, SPAR82_RS14105, SPAR82_RS14100, 760823.3.2167.peg